Path2Models BMID000000140384: Sphingolipid metabolism
Organism: Mycobacterium africanum (strain GM041182)
1 reaction and 1 gene.
The model assigns no subsystems; reactions are grouped by the KEGG pathway of their KEGG reaction, so a group may be only a fragment of its pathway. Arrows are two-way because the pipeline did not curate directions.

- galactosylceramide sulfate + adenosine 3',5'-bisphosphate <=> 3'-phosphoadenosine-5'-phosphosulfate + D-galactosyl-N-acylsphingosine in the intracellular. 3'-Phosphoadenylylsulfate:galactosylceramide 3'-sulfotransferase (EC 2.8.2.11), encoded by MetaCyc_GJCK_1411_MONOMER.